Tyrosine metabolism in Peribacillus simplex
Subsystem of KBase model GCF_001578185.1, a genome-scale metabolic model of Peribacillus simplex. It holds 7 reactions and 9 genes.
The model file names no subsystems; reactions are grouped by the subsystem or pathway that their identifiers have in BiGG, VMH, KEGG or MetaCyc, so a group may be only a fragment of its pathway.

- NADH + O2 + H+ + 3-Hydroxyphenylacetate → H2O + NAD + Homoprotocatechuate in the cytosol. 3-Hydroxyphenylacetate,NADH:oxygen oxidoreductase (3-hydroxylating) (EC 1.14.13.3, 1.14.14.9), encoded by UP17_RS15210 and UP17_RS22420 and UP17_RS10465. KEGG R03299.
- O2 + Homoprotocatechuate → H+ + 5-Carboxymethyl-2-hydroxymuconic semialdehyde in the cytosol. 3,4-Dihydroxyphenylacetate:oxygen 2,3-oxidoreductase (decyclizing) (EC 1.13.11.15), encoded by UP17_RS15235. KEGG R03303.
- H2O + NAD + 5-Carboxymethyl-2-hydroxymuconic semialdehyde → NADH + 2 H+ + 5-Carboxymethyl-2-hydroxymuconate in the cytosol. 5-carboxymethyl-2-hydroxymuconic-semialdehyde:NAD+ oxidoreductase (EC 1.1.1.312, 1.2.1.45, 1.2.1.60), encoded by UP17_RS10490 and UP17_RS15240. KEGG R04418.
- 5-Carboxymethyl-2-hydroxymuconate ⇌ 5-Carboxy-2-oxohept-3-enedioate in the cytosol. 5-Carboxymethyl-2-hydroxymuconate delta2,delta4-2-oxo,delta3-isomerase (EC 5.3.3.10), encoded by UP17_RS15205. KEGG R04379.
- H+ + 5-Carboxy-2-oxohept-3-enedioate → CO2 + 2-Hydroxyhepta-2,4-dienedioate in the cytosol. 5-Oxopent-3-ene-1,2,5-tricarboxylate carboxy-lyase (EC 4.1.1.68), encoded by UP17_RS15195 and UP17_RS15200. KEGG R04380.
- 2-Hydroxyhepta-2,4-dienedioate → 2-Oxohept-3-enedioate in the cytosol. rxn02885 (EC 5.3.2.M1, 5.3.3.-), encoded by UP17_RS15195 and UP17_RS15200. KEGG R04134.
- NADH + O2 + H+ + 4-Hydroxyphenylacetate → H2O + NAD + Homoprotocatechuate in the cytosol. 4-hydroxyphenylacetate,NADH:oxygen oxidoreductase (3-hydroxylating) (EC 1.14.13.3, 1.14.14.9), encoded by UP17_RS15210 and UP17_RS22420 and UP17_RS10465. KEGG R02698.